Cardiolipin Biosynthesis CL(i-13:0/a-15:0/a-15:0/i-17:0)[rac] (SMP0417380)

Organism: Mus musculus
Category: Metabolite Pathway / Metabolic

Summary
Cardiolipin (CL) is an important component of the inner mitochondrial membrane where it constitutes about 20% of the total lipid composition. It is essential for the optimal function of numerous enzymes that are involved in mitochondrial energy metabolism (Wikipedia). Cardiolipin biosynthesis occurs mainly in the mitochondria, but there also exists an alternative synthesis route for CDP-diacylglycerol that takes place in the endoplasmic reticulum. This second route may supplement this pathway. All membrane-localized enzymes are coloured dark green in the image. First, dihydroxyacetone phosphate (or glycerone phosphate) from glycolysis is used by the cytosolic enzyme glycerol-3-phosphate dehydrogenase [NAD(+)] to synthesize sn-glycerol 3-phosphate. Second, the mitochondrial outer membrane enzyme glycerol-3-phosphate acyltransferase esterifies an acyl-group to the sn-1 position of sn-glycerol 3-phosphate to form 1-acyl-sn-glycerol 3-phosphate (lysophosphatidic acid or LPA). Third, the enzyme 1-acyl-sn-glycerol-3-phosphate acyltransferase converts LPA into phosphatidic acid (PA or 1,2-diacyl-sn-glycerol 3-phosphate) by esterifying an acyl-group to the sn-2 position of the glycerol backbone. PA is then transferred to the inner mitochondrial membrane to continue cardiolipin synthesis. Fourth, magnesium-dependent phosphatidate cytidylyltransferase catalyzes the conversion of PA into CDP-diacylglycerol. Fifth, CDP-diacylglycerol--glycerol-3-phosphate 3-phosphatidyltransferase synthesizes phosphatidylglycerophosphate (PGP). Sixth, phosphatidylglycerophosphatase and protein-tyrosine phosphatase dephosphorylates PGP to form phosphatidylglycerol (PG). Last, cardiolipin synthase catalyzes the synthesis of cardiolipin by transferring a phosphatidyl group from a second CDP-diacylglycerol to PG. It requires a divalent metal cation cofactor.

Reactions among these elements
1. Dihydroxyacetone phosphate + NADH => Glycerol 3-phosphate + NAD; catalysed by Glycerol-3-phosphate dehydrogenase [NAD(+)], cytoplasmic (Gpd1)
2. Isotridecanoyl-CoA + Glycerol 3-phosphate => Coenzyme A + LysoPA(i-13:0/0:0); catalysed by Glycerol-3-phosphate acyltransferase
3. LysoPA(i-13:0/0:0) + Anteisopentadecanoyl-CoA => PA(i-13:0/a-15:0) + Coenzyme A; catalysed by 1-Acyl-sn-glycerol-3-phosphate acyltransferase epsilon
4. Cytidine triphosphate + PA(i-13:0/a-15:0) => Pyrophosphate + CDP-DG(i-13:0/a-15:0); catalysed by Phosphatidate cytidylyltransferase 2
5. CDP-DG(i-13:0/a-15:0) + Glycerol 3-phosphate => PGP(i-13:0/a-15:0) + Cytidine monophosphate; catalysed by CDP-diacylglycerol--glycerol-3-phosphate 3-phosphatidyltransferase, mitochondrial

Proteins
Glycerol-3-phosphate dehydrogenase [NAD(+)], cytoplasmic (Gpd1, P13707); Glycerol-3-phosphate dehydrogenase [NAD(+)], cytoplasmic (Gpd1, Q5DTS5); 1-Acyl-sn-glycerol-3-phosphate acyltransferase epsilon (Agpat5, Q9D1E8); 1-acyl-sn-glycerol-3-phosphate acyltransferase epsilon (Agpat5, Q8CGN6); Phosphatidate cytidylyltransferase 2 (Cds2, Q99L43); Phosphatidate cytidylyltransferase 2 (Cds2, Q6NSU1); CDP-diacylglycerol--glycerol-3-phosphate 3-phosphatidyltransferase, mitochondrial (Pgs1, Q8BHF7); CDP-diacylglycerol--glycerol-3-phosphate 3-phosphatidyltransferase, mitochondrial (Pgs1, Q8R4R7); Phosphatidylglycerophosphatase and protein-tyrosine phosphatase 1 (Ptpmt1, Q66GT5); Phosphatidylglycerophosphatase and protein-tyrosine phosphatase 1 (Ptpmt1, Q9D622); Glycerol-3-phosphate acyltransferase; Cardiolipin synthase

Genes in the diagram
Gpam, Crls1

Metabolites
Anteisopentadecanoyl-CoA; CDP-DG(a-15:0/i-17:0); CDP-DG(i-13:0/a-15:0); Coenzyme A; Cytidine monophosphate; Cytidine triphosphate; Dihydroxyacetone phosphate; Glycerol 3-phosphate; Hydrogen Ion; Isotridecanoyl-CoA; LysoPA(i-13:0/0:0); NAD; NADH; PA(i-13:0/a-15:0); PG(16:0/16:0); PGP(i-13:0/a-15:0); Phosphate; Pyrophosphate; Water

References
PMID 3027100, PMID 3755721, PMID 3015943, PMID 1721057, PMID 16682971, PMID 16141072